RAW264_7_finalmodel (mabouelkheirdepauw/modelwithlactateandacetate): Keratan sulfate degradation
Organism: Mus musculus
3 reactions and 4 genes.

reaction | equation | compartment | EC | gene rule | PMID
Galactose-6-sulfate sulfatase, lysosomal | H2O + keratan sulfate I; degradation product 4 ⇌ H+ + keratan sulfate I; degradation product 5 + Sulfate | lysosome | - | (Ctsa) and (Glb1) and (Galns) and (Neu1) | -
Galactose-6-sulfate sulfatase, lysosomal | H2O + keratan sulfate II (core 2-linked); degradation product 1 ⇌ H+ + keratan sulfate II (core 2-linked); degradation product 2 + Sulfate | lysosome | - | (Ctsa) and (Glb1) and (Galns) and (Neu1) | -
Galactose-6-sulfate sulfatase, lysosomal | H2O + keratan sulfate II (core 4-linked); degradation product 1 ⇌ H+ + keratan sulfate II (core 4-linked); degradation product 2 + Sulfate | lysosome | - | (Ctsa) and (Glb1) and (Galns) and (Neu1) | -